One subsystem of Corynebacterium_ureicelerivorans (opencobra/cobratoolbox), a genome-scale metabolic model of Corynebacterium ureicelerivorans: 8 reactions and 8 genes.

reaction | equation | compartment | EC | gene rule | PMID
DUTP Diphosphatase | dUTP + H2O => dUMP + H+ + Diphosphate | cytosol | 3.6.1.-, 3.6.1.23, 3.6.1.9 | (g.244935.CDS.2134 or g.244935.CDS.1262 or g.244935.CDS.535) or g.244935.CDS.1533 | -
5-Nucleotidase (dUMP) | dUMP + H2O => Deoxyuridine + phosphate | cytosol | 3.1.3.5, 3.1.3.89 | g.244935.CDS.267 or g.244935.CDS.1156 or g.244935.CDS.1436 | -
5-Nucleotidase (UMP) | H2O + UMP => phosphate + Uridine | cytosol | 3.1.3.5 | g.244935.CDS.1436 or g.244935.CDS.267 or g.244935.CDS.1156 | -
5-Nucleotidase (dCMP) | dCMP + H2O => Deoxycytidine + phosphate | cytosol | 3.1.3.5, 3.1.3.89 | g.244935.CDS.1156 or g.244935.CDS.267 or g.244935.CDS.1436 | -
Deoxycytidine Deaminase | Deoxycytidine + H2O + H+ => Deoxyuridine + Ammonium | cytosol | 3.5.4.5 | g.244935.CDS.854 | -
5-Nucleotidase (CMP) | CMP + H2O => Cytidine + phosphate | cytosol | 3.1.3.5, 3.1.3.91 | g.244935.CDS.1156 or g.244935.CDS.267 or g.244935.CDS.1436 | -
Cytidine Deaminase | Cytidine + H2O + H+ => Ammonium + Uridine | cytosol | 3.5.4.5 | g.244935.CDS.854 | -
5-Nucleotidase (dTMP) | dTMP + H2O => phosphate + Thymidine | cytosol | 3.1.3.35, 3.1.3.5, 3.1.3.89 | g.244935.CDS.1436 or g.244935.CDS.267 or g.244935.CDS.1156 | -

Genes: g.244935.CDS.854, g.244935.CDS.2134, g.244935.CDS.1262, g.244935.CDS.535, g.244935.CDS.1533, g.244935.CDS.267, g.244935.CDS.1156, g.244935.CDS.1436

Subsystem: Pyrimidine catabolism